Cardiolipin Biosynthesis CL(16:0/18:0/18:0/20:4(8Z,11Z,14Z,17Z)) (SMP0083563, PW084581)

Organism: Caenorhabditis elegans
Category: Metabolite Pathway / Metabolic

Steps
1. NADH + Dihydroxyacetone phosphate + Hydrogen Ion => NAD + Glycerol 3-phosphate; catalyst: Glycerol-3-phosphate dehydrogenase [NAD(+)], cytoplasmic (gpdh-2)
2. Palmityl-CoA + Glycerol 3-phosphate => Coenzyme A + LPA(16:0/0:0); catalyst: Probable glycerol-3-phosphate acyltransferase, mitochondrial (acl-6)
3. Stearoyl-CoA + LPA(16:0/0:0) => Coenzyme A + PA(16:0/18:0); catalyst: Putative 1-acyl-sn-glycerol-3-phosphate acyltransferase acl-1 (acl-1)
4. Transport: PA(16:0/18:0) [Mitochondrial Outer Membrane] => PA(16:0/18:0) [Mitochondrial Inner Membrane]
5. Cytidine triphosphate + PA(16:0/18:0) => CDP-DG(16:0/18:0) + Pyrophosphate; catalyst: Phosphatidate cytidylyltransferase (cdgs-1); EC 2.7.7.41
6. CDP-DG(16:0/18:0) + Glycerol 3-phosphate => Cytidine monophosphate + PGP(16:0/18:0); catalyst: CDP-diacylglycerol--glycerol-3-phosphate 3-phosphatidyltransferase (pgs-1); EC 2.7.8.5
7. Water + PGP(16:0/18:0) => PG(16:0/18:0) + Phosphate; catalyst: Uncharacterized protein (F13D11.3)
8. CDP-DG(18:0/20:4(8Z,11Z,14Z,17Z)) + PG(16:0/18:0) => Cytidine monophosphate + CL(16:0/18:0/18:0/20:4(8Z,11Z,14Z,17Z)); catalyst: Probable cardiolipin synthase (CMP-forming) (crls-1)

Linked pathways
Glycolysis via Dihydroxyacetone phosphate

Proteins
Probable glycerol-3-phosphate dehydrogenase 2 (gpdh-2, P34517); Probable cardiolipin synthase (CMP-forming) (crls-1, O01916); Uncharacterized protein (F13D11.3, Q19388); CDP-diacylglycerol--glycerol-3-phosphate 3-phosphatidyltransferase (pgs-1, Q9BL79); Phosphatidate cytidylyltransferase (cdgs-1, P53439); Putative 1-acyl-sn-glycerol-3-phosphate acyltransferase acl-1 (acl-1, Q93841); Probable glycerol-3-phosphate acyltransferase, mitochondrial (acl-6, Q22949)

Metabolites
CDP-DG(16:0/18:0); CDP-DG(18:0/20:4(8Z,11Z,14Z,17Z)); CL(16:0/18:0/18:0/20:4(8Z,11Z,14Z,17Z)); Coenzyme A; Cytidine monophosphate; Cytidine triphosphate; Dihydroxyacetone phosphate; Glycerol 3-phosphate; Hydrogen Ion; LPA(16:0/0:0); NAD; NADH; PA(16:0/18:0); PG(16:0/18:0); PGP(16:0/18:0); Palmityl-CoA; Phosphate; Pyrophosphate; Stearoyl-CoA; Water

Description
Cardiolipin (CL) is an important component of the inner mitochondrial membrane where it constitutes about 20% of the total lipid composition. It is essential for the optimal function of numerous enzymes that are involved in mitochondrial energy metabolism (Wikipedia). Cardiolipin biosynthesis occurs mainly in the mitochondria, but there also exists an alternative synthesis route for CDP-diacylglycerol that takes place in the endoplasmic reticulum. This second route may supplement this pathway. All membrane-localized enzymes are coloured dark green in the image. First, dihydroxyacetone phosphate (or glycerone phosphate) from glycolysis is used by the cytosolic enzyme glycerol-3-phosphate dehydrogenase [NAD(+)] to synthesize sn-glycerol 3-phosphate. Second, the mitochondrial outer membrane enzyme glycerol-3-phosphate acyltransferase esterifies an acyl-group to the sn-1 position of sn-glycerol 3-phosphate to form 1-acyl-sn-glycerol 3-phosphate (lysophosphatidic acid or LPA). Third, the enzyme 1-acyl-sn-glycerol-3-phosphate acyltransferase converts LPA into phosphatidic acid (PA or 1,2-diacyl-sn-glycerol 3-phosphate) by esterifying an acyl-group to the sn-2 position of the glycerol backbone. PA is then transferred to the inner mitochondrial membrane to continue cardiolipin synthesis. Fourth, magnesium-dependent phosphatidate cytidylyltransferase catalyzes the conversion of PA into CDP-diacylglycerol. Fifth, CDP-diacylglycerol--glycerol-3-phosphate 3-phosphatidyltransferase synthesizes phosphatidylglycerophosphate (PGP). Sixth, phosphatidylglycerophosphatase and protein-tyrosine phosphatase dephosphorylates PGP to form phosphatidylglycerol (PG). Last, cardiolipin synthase catalyzes the synthesis of cardiolipin by transferring a phosphatidyl group from a second CDP-diacylglycerol to PG.

References
PMID 22409430, PMID 28978773, PMID 26121959, PMID 7906398, PMID 9851916, PMID 24449268